One subsystem of Bordetella pertussis Tohama I (ModelSEED/ProjectNotebooks), a genome-scale metabolic model of Bordetella pertussis Tohama I: 18 reactions and 22 genes.
The model file names no subsystems; reactions are grouped by the subsystem or pathway that their identifiers have in BiGG, VMH, KEGG or MetaCyc, so a group may be only a fragment of its pathway.

1. (S)-3-Hydroxydodecanoyl-CoA hydro-lyase, EC 4.2.1.17, 4.2.1.74
   (S)-3-Hydroxydodecanoyl-CoA ⇌ (2E)-Dodecenoyl-CoA + H2O  (cytosol)
   Genes: peg_2892 or peg_3499 or peg_1570 or peg_552 or peg_585 or peg_1591 or peg_2251 or peg_24 or peg_3461 or peg_360 or peg_263 or peg_546 or peg_1828 or peg_2916 or peg_3414 or peg_2826

2. (S)-3-Hydroxytetradecanoyl-CoA:NAD+ oxidoreductase, EC 1.1.1.211, 1.1.1.35
   NAD + (S)-3-Hydroxytetradecanoyl-CoA ⇌ 3-Oxotetradecanoyl-CoA + NADH + H+  (cytosol)
   Genes: peg_3762 or peg_1780 or peg_585

3. Lauroyl-CoA:acetyl-CoA C-acyltransferase, EC 2.3.1.16
   Acetyl-CoA + Lauroyl-CoA ⇌ 3-Oxotetradecanoyl-CoA + CoA  (cytosol)
   Genes: peg_584 or peg_1800

4. (S)-Hydroxyhexanoyl-CoA hydro-lyase, EC 4.2.1.-, 4.2.1.17, 4.2.1.74
   (S)-Hydroxyhexanoyl-CoA ⇌ (2E)-Hexenoyl-CoA + H2O  (cytosol)
   Genes: peg_2892 or peg_3499 or peg_1570 or peg_552 or peg_585 or peg_1591 or peg_2251 or peg_24 or peg_3461 or peg_360 or peg_263 or peg_546 or peg_1828 or peg_2916 or peg_3414 or peg_2826

5. (S)-3-Hydroxyhexadecanoyl-CoA hydro-lyase, EC 4.2.1.17, 4.2.1.74
   (S)-3-Hydroxyhexadecanoyl-CoA ⇌ (2E)-Hexadecenoyl-CoA + H2O  (cytosol)
   Genes: peg_2892 or peg_3499 or peg_1570 or peg_552 or peg_585 or peg_1591 or peg_2251 or peg_24 or peg_3461 or peg_360 or peg_263 or peg_546 or peg_1828 or peg_2916 or peg_3414 or peg_2826

6. (S)-Hydroxydecanoyl-CoA:NAD+ oxidoreductase, EC 1.1.1.211, 1.1.1.35
   NAD + (S)-Hydroxydecanoyl-CoA ⇌ NADH + H+ + 3-Oxodecanoyl-CoA  (cytosol)
   Genes: peg_3762 or peg_1780 or peg_585

7. Octanoyl-CoA:acetyl-CoA C-acyltransferase, EC 2.3.1.16
   Acetyl-CoA + Octanoyl-CoA ⇌ 3-Oxodecanoyl-CoA + CoA  (cytosol)
   Genes: peg_584 or peg_1800

8. Decanoyl-CoA:acetyl-CoA C-acyltransferase, EC 2.3.1.16
   Acetyl-CoA + Decanoyl-CoA ⇌ 3-Oxododecanoyl-CoA + CoA  (cytosol)
   Genes: peg_584 or peg_1800

9. (S)-3-Hydroxydodecanoyl-CoA:NAD+ oxidoreductase, EC 1.1.1.211, 1.1.1.35
   (S)-3-Hydroxydodecanoyl-CoA + NAD ⇌ 3-Oxododecanoyl-CoA + NADH + H+  (cytosol)
   Genes: peg_3762 or peg_1780 or peg_585

10. (S)-3-Hydroxytetradecanoyl-CoA hydro-lyase, EC 4.2.1.17, 4.2.1.74
   (S)-3-Hydroxytetradecanoyl-CoA ⇌ (2E)-Tetradecenoyl-CoA + H2O  (cytosol)
   Genes: peg_2892 or peg_3499 or peg_1570 or peg_552 or peg_585 or peg_1591 or peg_2251 or peg_24 or peg_3461 or peg_360 or peg_263 or peg_546 or peg_1828 or peg_2916 or peg_3414 or peg_2826

11. Hexanoyl-CoA:acetyl-CoA C-acyltransferase, EC 2.3.1.16
   Acetyl-CoA + Hexanoyl-CoA ⇌ 3-Oxooctanoyl-CoA + CoA  (cytosol)
   Genes: peg_584 or peg_1800

12. (S)-Hydroxyoctanoyl-CoA:NAD+ oxidoreductase, EC 1.1.1.211, 1.1.1.35
   (S)-Hydroxyoctanoyl-CoA + NAD ⇌ 3-Oxooctanoyl-CoA + NADH + H+  (cytosol)
   Genes: peg_3762 or peg_1780 or peg_585

13. (S)-Hydroxyoctanoyl-CoA hydro-lyase, EC 4.2.1.17, 4.2.1.74
   (S)-Hydroxyoctanoyl-CoA ⇌ (2E)-Octenoyl-CoA + H2O  (cytosol)
   Genes: peg_2892 or peg_3499 or peg_1570 or peg_552 or peg_585 or peg_1591 or peg_2251 or peg_24 or peg_3461 or peg_360 or peg_263 or peg_546 or peg_1828 or peg_2916 or peg_3414 or peg_2826

14. (S)-Hydroxydecanoyl-CoA hydro-lyase, EC 4.2.1.17, 4.2.1.74
   (S)-Hydroxydecanoyl-CoA ⇌ (2E)-Decenoyl-CoA + H2O  (cytosol)
   Genes: peg_2892 or peg_3499 or peg_1570 or peg_552 or peg_585 or peg_1591 or peg_2251 or peg_24 or peg_3461 or peg_360 or peg_263 or peg_546 or peg_1828 or peg_2916 or peg_3414 or peg_2826

15. (S)-Hydroxyhexanoyl-CoA:NAD+ oxidoreductase, EC 1.1.1.211, 1.1.1.35
   NAD + (S)-Hydroxyhexanoyl-CoA ⇌ NADH + H+ + 3-Oxohexanoyl-CoA  (cytosol)
   Genes: peg_3762 or peg_1780 or peg_585

16. Acetyl-CoA:acetyl-CoA C-acetyltransferase, EC 2.3.1.16, 2.3.1.9
   Acetyl-CoA + Butyryl-CoA ⇌ 3-Oxohexanoyl-CoA + CoA  (cytosol)
   Genes: peg_584 or peg_384 or peg_1800 or peg_2436

17. (S)-3-Hydroxyhexadecanoyl-CoA:NAD+ oxidoreductase, EC 1.1.1.211, 1.1.1.35
   NAD + (S)-3-Hydroxyhexadecanoyl-CoA ⇌ 3-Oxopalmitoyl-CoA + NADH + H+  (cytosol)
   Genes: peg_3762 or peg_1780 or peg_585

18. myristoyl-CoA:acetylCoA C-myristoyltransferase, EC 2.3.1.155, 2.3.1.16
   Acetyl-CoA + Myristoyl-CoA ⇌ 3-Oxopalmitoyl-CoA + CoA  (cytosol)
   Genes: peg_584 or peg_1800

Genes: peg_2892, peg_3499, peg_1570, peg_552, peg_585, peg_1591, peg_2251, peg_24, peg_3461, peg_360, peg_263, peg_546, peg_1828, peg_2916, peg_3414, peg_2826, peg_3762, peg_1780, peg_584, peg_1800, peg_384, peg_2436

Subsystem: Fatty acid elongation